blankName (SysBioChalmers/Yarrowia_Multifactor): Exchange
Organism: Yarrowia lipolytica CLIB122
151 reactions and 1 gene.

1. raffinose invertase
   raffinose [extracellular] + 73.4131 prot_Q6C2U0 [cytoplasm] -> melibiose [extracellular] + D-fructose [extracellular]
   Genes: YALI0F05192g

Boundary reactions, extracellular, leaves the system: (1-3)-beta-D-glucan; (R)-lactate; (R)-mevalonate; (S)-lactate; 2-isopropylmalate; carbon dioxide; citrate; glycerol; L-glycine; L-alanine; L-arabinitol; L-asparagine; L-aspartate; L-glutamate; L-lysine; L-serine; L-threonine; myo-inositol; palmitate; stearate; succinate; urea.

Boundary reactions, extracellular, closed by default: (R)-carnitine; (R)-pantothenate; (R,R)-2,3-butanediol; (S)-malate; 1-(sn-glycero-3-phospho)-1D-myo-inositol; 1-acylglycerophosphocholine; 2'-deoxyadenosine; 2'-deoxyguanosine; 2'-deoxyinosine; 2'-deoxyuridine; 2-oxoglutarate; 4-aminobenzoate; 5-aminolevulinate; 5-formyltetrahydrofolic acid; 7,8-diaminononanoate; 8-amino-7-oxononanoate; 9H-xanthine; acetaldehyde; acetate; adenine; adenosine 3',5'-bismonophosphate; adenosine; allantoate; allantoin; trehalose; alpha-D-glucosamine 6-phosphate; bicarbonate; biotin; choline; cytidine; cytosine; D-arabinose; D-fructose; D-galactose; D-galacturonate; D-glucitol; D-mannose; D-ribose; D-xylose; decanoate; deoxycytidine; dTTP; episterol; ergosterol; ethanol; ethanolamine; fecosterol; FMN; folate; formate; fumarate; gamma-aminobutyrate; glutathione disulfide; glutathione; glycolaldehyde; glyoxylate; guanine; guanosine; hexadecanal; hypoxanthine; inosine; iron; isoamyl acetate; isoamylol; L-arabinose; L-arginine; L-cysteine; L-glucitol; L-glutamine; L-histidine; L-homoserine; L-isoleucine; L-leucine; L-methionine; L-phenylalanine; L-proline; L-sorbose; L-tryptophan; L-tyrosine; L-valine; lanosterol; laurate; maltose; nicotinate; NMN; octanoate; ornithine; oxaloacetate; palmitoleate; pectin; potassium_K.H; putrescine; pyridoxine; pyruvate; riboflavin; S-adenosyl-L-methionine; S-methyl-L-methionine; sn-glycero-3-phosphocholine; sodium_Na.H; spermidine; spermine; sucrose; sulphite; taurine; TDP; thiamine; TMP; thymidine; uracil; uridine; xanthosine; xylitol; zymosterol; 14-demethyllanosterol; ergosta-5,7,22,24(28)-tetraen-3beta-ol; butyrate; hexanoate; oleate; myristate; raffinose; melibiose.

Boundary reactions, extracellular, both ways: ammonium; H+_p+1; oxygen; phosphate; sulphate; H2O.

Boundary reactions, extracellular, enters the system: D-glucose.